# Cardiolipin Biosynthesis CL(16:1(11Z)/16:1(9Z)/18:1(11Z)/20:1(11Z)) (PW012717)

Organism: Saccharomyces cerevisiae S288C
Source: YMDB

## Reactions of these enzymes among the pathway's metabolites
1. PA(16:1(11Z)/16:1(9Z)) + Hydrogen Ion + Cytidine triphosphate => Pyrophosphate + CDP-DG(16:1(11Z)/16:1(9Z)); enzyme: Phosphatidate cytidylyltransferase (CDS1), Phosphatidate cytidylyltransferase, mitochondrial (TAM41)
2. CDP-DG(16:1(11Z)/16:1(9Z)) + Glycerol 3-phosphate => PGP(16:1(11Z)/16:1(9Z)) + Hydrogen Ion + Cytidine monophosphate; enzyme: CDP-diacylglycerol--glycerol-3-phosphate 3-phosphatidyltransferase (PGS1)
3. PGP(16:1(11Z)/16:1(9Z)) + Water => Phosphate + PG(16:1(11Z)/16:1(9Z)); enzyme: Phosphatidylglycerophosphatase GEP4, mitochondrial (GEP4)
4. PG(16:1(11Z)/16:1(9Z)) + CDP-DG(18:1(11Z)/20:1(11Z)) => Cytidine monophosphate + Hydrogen Ion + CL(16:1(11Z)/16:1(9Z)/18:1(11Z)/20:1(11Z)); enzyme: Cardiolipin synthase (CRD1)
5. CL(16:1(11Z)/16:1(9Z)/18:1(11Z)/20:1(11Z)) => 1-MLCL(0:0/16:0/16:0/16:0); enzyme: Cld1p (N1P9W4)
6. 2-MLCL(16:0/16:0/16:0/0:0) => CL(16:1(11Z)/16:1(9Z)/18:1(11Z)/20:1(11Z)); enzyme: Taz1p (N1NWI7)

## Proteins
Probable 1-acyl-sn-glycerol-3-phosphate acyltransferase (SLC1, YDL052C, P33333); Glycerol-3-phosphate O-acyltransferase 1 (GPT1, YBL011W, P32784); Glycerol-3-phosphate O-acyltransferase 2 (GPT2, YKR067W, P36148); Lysophospholipid acyltransferase (ALE1, YOR175C, Q08548); CDP-diacylglycerol--glycerol-3-phosphate 3-phosphatidyltransferase (PGS1, YCL004W, P25578); Phosphatidate cytidylyltransferase (CDS1, YBR029C, P38221); Cardiolipin synthase (CRD1, YDL142C, Q07560); Lipase 5 (TGL5, YOR081C, Q12043); Lipase 4 (TGL4, YKR089C, P36165); Phosphatidylglycerophosphatase GEP4, mitochondrial (GEP4, YHR100C, P38812); Taz1p (N1NWI7); Cld1p (N1P9W4); Mitochondrial distribution and morphology protein 35 (MDM35, YKL053C-A, O60200); Mitochondrial distribution and morphology protein 10 (MDM10, YAL010C, P18409); Maintenance of mitochondrial morphology protein 1 (MMM1, YLL006W, P41800); Mitochondrial distribution and morphology protein 34 (MDM34, YGL219C, P53083); Phosphatidate cytidylyltransferase, mitochondrial (TAM41, YGR046W, P53230); Protein UPS1, mitochondrial (UPS1, YLR193C, Q05776); Lysophosphatidic acid:oleoyl-CoA acyltransferase 1 (LOA1, YPR139C, Q06508); Mitochondrial distribution and morphology protein 12 (MDM12, YOL009C, Q92328)

## Metabolites
Coenzyme A; Glycerol 3-phosphate; Pyrophosphate; LPA(16:0/0:0); Cytidine triphosphate; Palmityl-CoA; Dihydroxyacetone phosphate; Cytidine monophosphate; NADPH; NADP; hexadec-2-enoyl-CoA; palmitoyl-CoA; hydron; water; phosphate; PA(16:0/16:1(9Z)); CL(16:1(11Z)/16:1(9Z)/18:1(11Z)/20:1(11Z)); 1-MLCL(0:0/16:0/16:0/16:0); 2-MLCL(16:0/16:0/16:0/0:0); CDP-DG(16:1(11Z)/16:1(9Z)); CDP-DG(18:1(11Z)/20:1(11Z)); PA(16:1(11Z)/16:1(9Z)); PGP(16:1(11Z)/16:1(9Z)); PG(16:1(11Z)/16:1(9Z)); Glycerone phosphate